Alanine and aspartate metabolism in Enterococcus faecium TC 6
Subsystem of AGORA2 Enterococcus faecium TC 6, a genome-scale metabolic model of Enterococcus faecium TC 6, version 2.01. It holds 7 reactions and 8 genes.

reaction | equation | compartment | EC | gene rule | PMID
ALAR: Alanine Racemase | L-alanine <-> D-alanine | cytosol | 5.1.1.1 | 565666.3.623.peg | -
ALAALA: D-alanine--D-alanine ligase (EC 6.3.2.4) | 2 D-alanine + ATP -> ADP + D-Alanyl-D-alanine + H+ + phosphate | cytosol | 6.3.2.4 | - | -
ARGSL: Argininosuccinate Lyase | N(omega)-(L-Arginino)succinate <-> L-arginine + Fumarate | cytosol | 4.3.2.1 | 565666.3.1024_25.peg | -
NACASPAH: N-Acetyl-L-Aspartate Amidohydrolase | N-acetyl-L-aspartate(2-) + H2O -> Acetate + L-aspartate | cytosol | 3.5.1.15 | EFZG_RS14865 | -
ASNS1: Asparagine Synthase (Glutamine-Hydrolysing) | L-aspartate + ATP + L-glutamine + H2O -> AMP + L-asparagine + L-glutamate + H+ + Diphosphate | cytosol | 6.3.5.4 | 565666.3.1664_11.peg | -
r0127: L-Asparagine Amidohydrolase / Cyanoamino Acid Metabolism / Nitrogen Metabolism Ec:3.5.1.1 Ec:3.5.1.38 | L-asparagine + H2O -> L-aspartate + Ammonium | cytosol | 3.5.1.38 | 565666.3.2274_15.peg | -
ASPTA: Aspartate Transaminase | 2-Oxoglutarate + L-aspartate <-> L-glutamate + Oxaloacetate | cytosol | 2.6.1.1 | 565666.3.1552.peg or 565666.3.1671.peg or 565666.3.2592.peg | -

Genes: 565666.3.623.peg, 565666.3.1024_25.peg, 565666.3.1664_11.peg, 565666.3.1552.peg, 565666.3.1671.peg, 565666.3.2592.peg, EFZG_RS14865, 565666.3.2274_15.peg